KBase model GCF_000056065.1: D-Arginine and D-ornithine metabolism
Organism: Lactobacillus delbrueckii subsp. bulgaricus ATCC 11842 = JCM 1002
3 reactions.
The model file names no subsystems; reactions are grouped by the subsystem or pathway that their identifiers have in BiGG, VMH, KEGG or MetaCyc, so a group may be only a fragment of its pathway.

1. D-threo-2,4-diaminopentanoate:NAD+ oxidoreductase (deaminating), EC 1.4.1.12
   NADH + NH3 + H+ + 2-Amino-4-oxopentanoate → H2O + NAD + 2,4-Diaminopentanoate  (cytosol)

2. D-Ornithine 4,5-aminomutase, EC 5.4.3.5
   2,4-Diaminopentanoate → D-Ornithine  (cytosol)

3. ornithine racemase, EC 5.1.1.10, 5.1.1.12, 5.1.1.9
   D-Ornithine → Ornithine  (cytosol)